Redox Metabolism in an organism or community that the file does not name
Subsystem of NT5044 (franciscozorrilla/melanie_screen_GEMs), a genome-scale metabolic model of an organism or community that the file does not name. It holds 4 reactions and 1 gene.
The model file names no subsystems; reactions are grouped by the subsystem or pathway that their identifiers have in BiGG, VMH, KEGG or MetaCyc, so a group may be only a fragment of its pathway.

1. Aldehyde dehydrogenase  formaldehyde  NAD (ALDD1), EC 1.2.1.46
   Formaldehyde + H2O + NAD+ → Formate + 2 H+ + NADH  (cytosol)
   Genes: NC_017867_1_116

2. MYCTR
   NADP+ + 2 Mycothiol (reduced) ⇌ H+ + NADPH + Mycothiol (oxidized - dimer)  (cytosol)

3. MYCTR2
   Oxidized glutathione + 2 Mycothiol (reduced) ⇌ 2 Reduced glutathione + Mycothiol (oxidized - dimer)  (cytosol)

4. NO
   Nitric oxide + Superoxide anion → Nitrate  (cytosol)